Pathway: One carbon pool by folate - Streptomyces sp. CCM_MD2014
KEGG pathway strd00670
Organism: Streptomyces sp. CCM_MD2014 (Prokaryotes > Bacteria > Actinomycetota > Streptomyces)
The steps and any description are KEGG's general ones. This genome's genes are matched to them by orthology.
Class: Metabolism > Metabolism of cofactors and vitamins

## C1-unit interconversion, prokaryotes (module M00140, partly present)
1. Tetrahydrofolate <=> 5,10-Methylenetetrahydrofolate. 5,10-Methylenetetrahydrofolate + Glycine + H2O <=> Tetrahydrofolate + L-Serine (R00945, EC 2.1.2.1). Catalysed by glycine hydroxymethyltransferase: NI25_11880, NI25_14760, NI25_12415.
2. 5,10-Methylenetetrahydrofolate <=> 5,10-Methenyltetrahydrofolate. 5,10-Methylenetetrahydrofolate + NADP+ <=> 5,10-Methenyltetrahydrofolate + NADPH (R01220, EC 1.5.1.5). Catalysed by methylenetetrahydrofolate dehydrogenase (NADP+) / methenyltetrahydrofolate cyclohydrolase: NI25_14835.
3. 5,10-Methenyltetrahydrofolate <=> 10-Formyltetrahydrofolate. 5,10-Methenyltetrahydrofolate + H2O <=> 10-Formyltetrahydrofolate + H+ (R01655, EC 3.5.4.9). Catalysed by methylenetetrahydrofolate dehydrogenase (NADP+) / methenyltetrahydrofolate cyclohydrolase: NI25_14835.
4. 10-Formyltetrahydrofolate <=> Tetrahydrofolate. Reaction R00943. No gene is listed for this step.

## Further reactions
- 5-Methyltetrahydrofolate <=> Tetrahydrofolate. 5-Methyltetrahydrofolate + L-Homocysteine <=> Tetrahydrofolate + L-Methionine (R00946, EC 2.1.1.13). Catalysed by 5-methyltetrahydrofolate--homocysteine methyltransferase: NI25_30905.
- Tetrahydrofolate <=> 5,10-Methylenetetrahydrofolate. [Protein]-S8-aminomethyldihydrolipoyllysine + Tetrahydrofolate <=> Dihydrolipoylprotein + 5,10-Methylenetetrahydrofolate + Ammonia (R04125, EC 2.1.2.10). Catalysed by glycine cleavage system T protein (aminomethyltransferase): NI25_11870.
- 5,10-Methylenetetrahydrofolate <=> Tetrahydrofolate. 5,10-Methylenetetrahydrofolate + dUMP + NADPH + H+ <=> Tetrahydrofolate + dTMP + NADP+ (R06613, EC 2.1.1.148). Catalysed by thymidylate synthase (FAD): NI25_10525.
- 5,10-Methylenetetrahydrofolate => 5-Methyltetrahydrofolate. 5-Methyltetrahydrofolate + NAD+ <=> 5,10-Methylenetetrahydrofolate + NADH + H+ (R07168, EC 1.5.1.54). Catalysed by methylenetetrahydrofolate reductase (NADH): NI25_28660.
- 5,10-Methenyltetrahydrofolate => Folinic acid. Folinic acid <=> 5,10-Methenyltetrahydrofolate + H2O (R02300, EC 2.1.2.10). Catalysed by glycine cleavage system T protein (aminomethyltransferase): NI25_11870.
- Folinic acid => 5,10-Methenyltetrahydrofolate. ATP + Folinic acid + H+ <=> ADP + Orthophosphate + 5,10-Methenyltetrahydrofolate (R02301, EC 6.3.3.2). Catalysed by 5-formyltetrahydrofolate cyclo-ligase: NI25_22795.
- 5,10-Methenyltetrahydrofolate => Tetrahydrofolate. 5'-Phosphoribosylglycinamide + 5,10-Methenyltetrahydrofolate + H2O <=> 5'-Phosphoribosyl-N-formylglycinamide + Tetrahydrofolate (R04326, EC 2.1.2.2). Catalysed by phosphoribosylglycinamide formyltransferase 1: NI25_14865.
- 10-Formyltetrahydrofolate => Tetrahydrofolate. 10-Formyltetrahydrofolate + H2O <=> Formate + Tetrahydrofolate (R00944, EC 3.5.1.10). Catalysed by formyltetrahydrofolate deformylase: purU (NI25_22265).
- 10-Formyltetrahydrofolate => Tetrahydrofolate. L-Methionyl-tRNA + 10-Formyltetrahydrofolate <=> Tetrahydrofolate + N-Formylmethionyl-tRNA (R03940, EC 2.1.2.9). Catalysed by methionyl-tRNA formyltransferase: NI25_31845, NI25_01115.
- 10-Formyltetrahydrofolate <=> Tetrahydrofolate. 10-Formyltetrahydrofolate + 5'-Phosphoribosylglycinamide <=> Tetrahydrofolate + 5'-Phosphoribosyl-N-formylglycinamide (R04325, EC 2.1.2.2). Catalysed by phosphoribosylglycinamide formyltransferase 1: NI25_14865.
- 10-Formyltetrahydrofolate <=> Tetrahydrofolate. 10-Formyltetrahydrofolate + 1-(5'-Phosphoribosyl)-5-amino-4-imidazolecarboxamide <=> Tetrahydrofolate + 1-(5'-Phosphoribosyl)-5-formamido-4-imidazolecarboxamide (R04560, EC 2.1.2.3). Catalysed by phosphoribosylaminoimidazolecarboxamide formyltransferase / IMP cyclohydrolase: purH (NI25_14860).

## Modules complete in this genome
- Methionine degradation (M00035)
- Cysteine biosynthesis, homocysteine + serine => cysteine (M00338)
- Glycine cleavage system (M00621)
